Valine, leucine, and isoleucine metabolism in Escherichia coli P0301867 3
Subsystem of AGORA2 Escherichia coli P0301867 3, a genome-scale metabolic model of Escherichia coli P0301867 3, version 2.01. It holds 29 reactions and 30 genes.

1. acyl-CoA dehydrogenase (Isobutiryl-CoA), EC 1.3.8.1
   2 isobutyryl-CoA(4-) + O2 => 2 2-Methylprop-2-enoyl-CoA + 2 H2O  (cytosol)
   Genes: ECP03018673_RS08415

2. dihydroxy-acid dehydratase (2,3-dihydroxy-3-methylbutanoate), EC 4.2.1.9
   (R)-2,3-Dihydroxy-3-methylbutanoate => 3-methyl-2-oxobutanoate + H2O  (cytosol)
   Genes: 1116067.3.4232.peg

3. 3-methyl-2-oxobutanoate synthase, EC 2.3.3.13, 4.1.3.12
   3-Carboxy-3-hydroxy-4-methylpentanoate + CoA + H+ <=> 3-methyl-2-oxobutanoate + Acetyl-CoA + H2O  (cytosol)
   Genes: 1116067.3.134.peg

4. Valine Transaminase, EC 2.6.1.42, 2.6.1.6
   2-Oxoglutarate + L-valine <=> 3-methyl-2-oxobutanoate + L-glutamate  (cytosol)
   Genes: 1116067.3.4231_18.peg

5. Valine-pyruvate aminotransferase, reversible, EC 2.6.1.66
   Pyruvate + L-valine <=> 3-methyl-2-oxobutanoate + L-alanine  (cytosol)
   Genes: 1116067.3.4005.peg

6. Isoleucine Transaminase, EC 2.6.1.42
   2-Oxoglutarate + L-isoleucine <=> 3-methyl-2-oxopentanoate + L-glutamate  (cytosol)
   Genes: 1116067.3.4231_18.peg

7. 2-oxoisovalerate dehydrogenase (acylating; 3-methyl-2-oxopentanoate), EC 1.2.1.25
   3-methyl-2-oxopentanoate + CoA + NAD+ => 2-methylbutanoyl-CoA(4-) + CO2 + NADH  (cytosol)

8. (S)-2-methylbutanoyl-CoA:oxygen 2,3-oxidoreductase, EC 1.3.8.1
   2 2-methylbutanoyl-CoA(4-) + O2 => 2 2-methylcrotonoyl-CoA(4-) + 2 H2O  (cytosol)
   Genes: ECP03018673_RS08415

9. Leucine Transaminase, EC 2.6.1.42, 2.6.1.6, 2.6.1.67
   2-Oxoglutarate + L-leucine <=> 4-methyl-2-oxopentanoate + L-glutamate  (cytosol)
   Genes: 1116067.3.4231_18.peg

10. 2-oxoisovalerate dehydrogenase (acylating; 4-methyl-2-oxopentaoate), EC 1.2.1.25
   4-methyl-2-oxopentanoate + CoA + NAD+ <=> CO2 + Isovaleryl-CoA + NADH  (cytosol)

11. 3 hydroxyisobutyrate dehydrogenase, EC 1.1.1.31
   3-hydroxy-2-methylpropanoate + NAD+ => 2-methyl-3-oxopropanoate + H+ + NADH  (cytosol)
   Genes: ECP03018673_RS21595 or ECP03018673_RS13195

12. (2R,3S)-3-methylmalate:NAD+ oxidoreductase
   D-erythro-3-Methylmalate + NAD+ => 2-Oxobutanoate + CO2 + NADH  (cytosol)
   Genes: 1116067.3.133.peg

13. (S)-2-Aceto-2-hydroxybutanoate pyruvate-lyase (carboxylating), EC 2.2.1.6
   2-Oxobutanoate + Hydroxy ethyl Thiamin diphosphate <=> (S)-2-Aceto-2-hydroxybutanoate + Thiamine diphosphate  (cytosol)
   Genes: 1116067.3.137_6.peg or 1116067.3.138_7.peg or 1116067.3.4138_7.peg or 1116067.3.4139_6.peg or 1116067.3.4229_6.peg or 1116067.3.4230_7.peg

14. (S)-2-Aceto-2-hydroxybutanoate isomerase, EC 1.1.1.86, 5.4.99.3
   (S)-2-Aceto-2-hydroxybutanoate <=> (R)-3-Hydroxy-3-methyl-2-oxopentanoate  (cytosol)
   Genes: ECP03018673_RS21240

15. (R)-2,3-Dihydroxy-3-methylpentanoate:NADP+ oxidoreductase, EC 1.1.1.86
   (R)-2,3-Dihydroxy-3-methylpentanoate + NADP+ <=> (R)-3-Hydroxy-3-methyl-2-oxopentanoate + H+ + NADPH  (cytosol)
   Genes: ECP03018673_RS21240

16. ketol-acid reductoisomerase (2-Acetolactate), EC 1.1.1.86
   (S)-2-Aceto-2-hydroxybutanoate + H+ + NADPH <=> (R)-2,3-Dihydroxy-3-methylpentanoate + NADP+  (cytosol)
   Genes: 1116067.3.4235.peg

17. Dihydroxy-acid dehydratase (2,3-dihydroxy-3-methylpentanoate), EC 4.2.1.9
   (R)-2,3-Dihydroxy-3-methylpentanoate => 3-methyl-2-oxopentanoate + H2O  (cytosol)
   Genes: 1116067.3.4232.peg

18. pyruvatethiamin diphosphate acetaldehydetransferase, EC 2.2.1.6
   H+ + Pyruvate + Thiamine diphosphate => CO2 + Hydroxy ethyl Thiamin diphosphate  (cytosol)
   Genes: ((ECP03018673_RS20720 or ECP03018673_RS00730 or ECP03018673_RS21210) and (ECP03018673_RS20715 or ECP03018673_RS21215 or ECP03018673_RS00735 or ECP03018673_RS24205)) or ECP03018673_RS00915

19. 2-Acetolactate pyruvate-lyase (carboxylating), EC 2.2.1.6
   (S)-2-Acetolactate + Thiamine diphosphate <=> Hydroxy ethyl Thiamin diphosphate + Pyruvate  (cytosol)
   Genes: 1116067.3.137_6.peg or 1116067.3.138_7.peg or 1116067.3.4138_7.peg or 1116067.3.4139_6.peg or 1116067.3.4229_6.peg or 1116067.3.4230_7.peg

20. Lipoamide synthase, EC 1.2.4.1
   S-Acetyldihydrolipoamide + Thiamine diphosphate => Hydroxy ethyl Thiamin diphosphate + lipoamide  (cytosol)
   Genes: ECP03018673_RS00915

21. 3-isopropylmalate dehydrogenase (EC 1.1.1.85)
   3-Carboxy-2-hydroxy-4-methylpentanoate + NAD+ <=> 3-Carboxy-4-methyl-2-oxopentanoate + H+ + NADH  (cytosol)
   Genes: 1116067.3.133.peg

22. 2-Oxo-4-methyl-3-carboxypentanoate decarboxylation, EC 1.1.1.85
   3-Carboxy-4-methyl-2-oxopentanoate + H+ => 4-methyl-2-oxopentanoate + CO2  (cytosol)

23. 3-isopropylmalate dehydratase, EC 4.2.1.33
   3-Carboxy-2-hydroxy-4-methylpentanoate <=> 2-Isopropylmaleate + H2O  (cytosol)
   Genes: 1116067.3.131_16.peg or 1116067.3.132_15.peg

24. 2-isopropylmalate hydratase, EC 4.2.1.33
   2-Isopropylmaleate + H2O <=> 3-Carboxy-3-hydroxy-4-methylpentanoate  (cytosol)
   Genes: 1116067.3.131_16.peg or 1116067.3.132_15.peg

25. ketol-acid reductoisomerase (2,3-dihydroxy-3-methylbutanoate), EC 1.1.1.86
   (R)-2,3-Dihydroxy-3-methylbutanoate + NADP+ <=> (S)-2-Acetolactate + H+ + NADPH  (cytosol)
   Genes: 1116067.3.4235.peg

26. (S)-2-Acetolactate isomerase, EC 5.4.99.3, 1.1.1.86
   (S)-2-Acetolactate <=> 2-Oxo-3-hydroxyisovalerate  (cytosol)
   Genes: 1116067.3.4235.peg

27. ketol-acid reductoisomerase (2,3-dihydroxy-3-methylbutanoate), EC 1.1.1.86
   (R)-2,3-Dihydroxy-3-methylbutanoate + NADP+ <=> 2-Oxo-3-hydroxyisovalerate + H+ + NADPH  (cytosol)
   Genes: 1116067.3.4235.peg

28. 2-Methylacetyl-CoA thiolase, EC 2.3.1.16
   2-methylacetoacetyl-CoA(4-) + CoA => Acetyl-CoA + Propanoyl-CoA  (cytosol)
   Genes: ECP03018673_RS13200 or ECP03018673_RS12620 or ECP03018673_RS21590

29. Methylmalonyl Coenzyme A Decarboxylase, EC 4.1.1.9
   H+ + (S)-methylmalonyl-CoA(5-) => CO2 + Propanoyl-CoA  (cytosol)
   Genes: ECP03018673_RS16025

Genes: ECP03018673_RS21240, 1116067.3.134.peg, 1116067.3.137_6.peg, 1116067.3.138_7.peg, 1116067.3.4138_7.peg, 1116067.3.4139_6.peg, 1116067.3.4229_6.peg, 1116067.3.4230_7.peg, ECP03018673_RS20720, ECP03018673_RS00730, ECP03018673_RS21210, ECP03018673_RS20715, ECP03018673_RS21215, ECP03018673_RS00735, ECP03018673_RS24205, ECP03018673_RS00915, ECP03018673_RS08415, 1116067.3.4235.peg, 1116067.3.4232.peg, ECP03018673_RS21595, ECP03018673_RS13195, 1116067.3.4231_18.peg, 1116067.3.133.peg, 1116067.3.131_16.peg, 1116067.3.132_15.peg, ECP03018673_RS13200, ECP03018673_RS12620, ECP03018673_RS21590, ECP03018673_RS16025, 1116067.3.4005.peg